Cardiolipin Biosynthesis CL(a-13:0/i-15:0/i-19:0/i-12:0)[rac] (SMP0508375)

Organism: Mus musculus
Category: Metabolite Pathway / Metabolic

Summary:
Cardiolipin (CL) is an important component of the inner mitochondrial membrane where it constitutes about 20% of the total lipid composition. It is essential for the optimal function of numerous enzymes that are involved in mitochondrial energy metabolism (Wikipedia). Cardiolipin biosynthesis occurs mainly in the mitochondria, but there also exists an alternative synthesis route for CDP-diacylglycerol that takes place in the endoplasmic reticulum. This second route may supplement this pathway. All membrane-localized enzymes are coloured dark green in the image. First, dihydroxyacetone phosphate (or glycerone phosphate) from glycolysis is used by the cytosolic enzyme glycerol-3-phosphate dehydrogenase [NAD(+)] to synthesize sn-glycerol 3-phosphate. Second, the mitochondrial outer membrane enzyme glycerol-3-phosphate acyltransferase esterifies an acyl-group to the sn-1 position of sn-glycerol 3-phosphate to form 1-acyl-sn-glycerol 3-phosphate (lysophosphatidic acid or LPA). Third, the enzyme 1-acyl-sn-glycerol-3-phosphate acyltransferase converts LPA into phosphatidic acid (PA or 1,2-diacyl-sn-glycerol 3-phosphate) by esterifying an acyl-group to the sn-2 position of the glycerol backbone. PA is then transferred to the inner mitochondrial membrane to continue cardiolipin synthesis. Fourth, magnesium-dependent phosphatidate cytidylyltransferase catalyzes the conversion of PA into CDP-diacylglycerol. Fifth, CDP-diacylglycerol--glycerol-3-phosphate 3-phosphatidyltransferase synthesizes phosphatidylglycerophosphate (PGP). Sixth, phosphatidylglycerophosphatase and protein-tyrosine phosphatase dephosphorylates PGP to form phosphatidylglycerol (PG). Last, cardiolipin synthase catalyzes the synthesis of cardiolipin by transferring a phosphatidyl group from a second CDP-diacylglycerol to PG. It requires a divalent metal cation cofactor.

Proteins:
Glycerol-3-phosphate dehydrogenase [NAD(+)], cytoplasmic (Gpd1, P13707); Glycerol-3-phosphate dehydrogenase [NAD(+)], cytoplasmic (Gpd1, Q5DTS5); 1-Acyl-sn-glycerol-3-phosphate acyltransferase epsilon (Agpat5, Q9D1E8); 1-acyl-sn-glycerol-3-phosphate acyltransferase epsilon (Agpat5, Q8CGN6); Phosphatidate cytidylyltransferase 2 (Cds2, Q99L43); Phosphatidate cytidylyltransferase 2 (Cds2, Q6NSU1); CDP-diacylglycerol--glycerol-3-phosphate 3-phosphatidyltransferase, mitochondrial (Pgs1, Q8BHF7); CDP-diacylglycerol--glycerol-3-phosphate 3-phosphatidyltransferase, mitochondrial (Pgs1, Q8R4R7); Phosphatidylglycerophosphatase and protein-tyrosine phosphatase 1 (Ptpmt1, Q66GT5); Phosphatidylglycerophosphatase and protein-tyrosine phosphatase 1 (Ptpmt1, Q9D622); Glycerol-3-phosphate acyltransferase; Cardiolipin synthase

Genes in the diagram:
Gpam, Crls1

Metabolites:
Anteisotridecanoyl-CoA; CDP-DG(a-13:0/i-15:0); CDP-DG(i-19:0/i-12:0); Coenzyme A; Cytidine monophosphate; Cytidine triphosphate; Dihydroxyacetone phosphate; Glycerol 3-phosphate; Hydrogen Ion; Isopentadecanoyl-CoA; LysoPA(a-13:0/0:0); NAD; NADH; PA(a-13:0/i-15:0); PG(16:0/16:0); PGP(a-13:0/i-15:0); Phosphate; Pyrophosphate; Water

Reactions among these elements:
1. Dihydroxyacetone phosphate + NADH => Glycerol 3-phosphate + NAD; enzyme: Glycerol-3-phosphate dehydrogenase [NAD(+)], cytoplasmic (Gpd1)
2. Anteisotridecanoyl-CoA + Glycerol 3-phosphate => Coenzyme A + LysoPA(a-13:0/0:0); enzyme: Glycerol-3-phosphate acyltransferase
3. LysoPA(a-13:0/0:0) + Isopentadecanoyl-CoA => PA(a-13:0/i-15:0) + Coenzyme A; enzyme: 1-Acyl-sn-glycerol-3-phosphate acyltransferase epsilon
4. Cytidine triphosphate + PA(a-13:0/i-15:0) => Pyrophosphate + CDP-DG(a-13:0/i-15:0); enzyme: Phosphatidate cytidylyltransferase 2
5. CDP-DG(a-13:0/i-15:0) + Glycerol 3-phosphate => PGP(a-13:0/i-15:0) + Cytidine monophosphate; enzyme: CDP-diacylglycerol--glycerol-3-phosphate 3-phosphatidyltransferase, mitochondrial

References:
PMID 3027100, PMID 3755721, PMID 3015943, PMID 1721057, PMID 16682971, PMID 16141072